Model Exported from COBRA Toolbox (hongzhonglu/yeast_GEM_multi_omics_analysis): Transport [c, ce]
Organism: Saccharomyces cerevisiae S288C
31 reactions and 8 genes.

reaction | equation | compartment | EC | gene rule | PMID
(1->3)-beta-D-glucan transport | (1->3)-beta-D-glucan (s_0001) <-> (1->3)-beta-D-glucan (s_0002) | cytoplasm | - | - | -
choline transport | choline (s_0511) <-> choline (s_0512) | cytoplasm | - | HNM1 or PNS1 | -
ATP transport, cytoplasm-cell envelope | ATP (s_0434) <-> ATP (s_2856) | cytoplasm | - | - | -
ADP transport, cytoplasm-cell envelope | ADP (s_0394) <-> ADP (s_3324) | cytoplasm | - | - | -
H+ transport, cytoplasm-cell envelope | H+ (s_0794) <-> H+ (s_0793) | cytoplasm | - | - | -
H2O transport, cytoplasm-cell envelope | H2O (s_0803) <-> H2O (s_3449) | cytoplasm | - | AQY2 or YLL053C or AQY1 | -
phosphate transport, cytoplasm-cell envelope | phosphate (s_1322) <-> phosphate (s_3536) | cytoplasm | - | PHO87 or PHO90 or PHO84 | -
palmitate transport, cell envelope-cytoplasm | palmitate (s_3463) <-> palmitate (s_1286) | cytoplasm | - | - | -
palmitoleate transport, cell envelope-cytoplasm | palmitoleate (s_3451) <-> palmitoleate (s_1293) | cytoplasm | - | - | -
stearate transport, cell envelope-cytoplasm | stearate (s_3464) <-> stearate (s_1449) | cytoplasm | - | - | -
oleate transport, cell envelope-cytoplasm | oleate (s_3459) <-> oleate (s_1260) | cytoplasm | - | - | -
icosanoyl-CoA transport, cell envelope-cytoplasm | icosanoyl-CoA (s_2861) <-> icosanoyl-CoA (s_2878) | cytoplasm | - | - | -
docosanoyl-CoA transport, cell envelope-cytoplasm | docosanoyl-CoA (s_2863) <-> docosanoyl-CoA (s_2880) | cytoplasm | - | - | -
tetracosanoyl-CoA transport, cell envelope-cytoplasm | tetracosanoyl-CoA (s_2865) <-> tetracosanoyl-CoA (s_1479) | cytoplasm | - | - | -
hexacosanoyl-CoA transport, cell envelope-cytoplasm | hexacosanoyl-CoA (s_2867) <-> hexacosanoyl-CoA (s_0816) | cytoplasm | - | - | -
1-phosphatidyl-1D-myo-inositol 4,5-bisphosphate (1-16:0, 2-16:1) transport, cell envelope-cytoplasm | 1-phosphatidyl-1D-myo-inositol 4,5-bisphosphate (1-16:0, 2-16:1) (s_3408) <-> 1-phosphatidyl-1D-myo-inositol 4,5-bisphosphate (1-16:0, 2-16:1) (s_3496) | cytoplasm | - | - | -
1-phosphatidyl-1D-myo-inositol 4,5-bisphosphate (1-16:1, 2-16:1) transport, cell envelope-cytoplasm | 1-phosphatidyl-1D-myo-inositol 4,5-bisphosphate (1-16:1, 2-16:1) (s_3409) <-> 1-phosphatidyl-1D-myo-inositol 4,5-bisphosphate (1-16:1, 2-16:1) (s_3499) | cytoplasm | - | - | -
1-phosphatidyl-1D-myo-inositol 4,5-bisphosphate (1-18:0, 2-16:1) transport, cell envelope-cytoplasm | 1-phosphatidyl-1D-myo-inositol 4,5-bisphosphate (1-18:0, 2-16:1) (s_3410) <-> 1-phosphatidyl-1D-myo-inositol 4,5-bisphosphate (1-18:0, 2-16:1) (s_3501) | cytoplasm | - | - | -
1-phosphatidyl-1D-myo-inositol 4,5-bisphosphate (1-18:1, 2-16:1) transport, cell envelope-cytoplasm | 1-phosphatidyl-1D-myo-inositol 4,5-bisphosphate (1-18:1, 2-16:1) (s_3411) <-> 1-phosphatidyl-1D-myo-inositol 4,5-bisphosphate (1-18:1, 2-16:1) (s_3503) | cytoplasm | - | - | -
1-phosphatidyl-1D-myo-inositol 4,5-bisphosphate (1-16:0, 2-18:1) transport, cell envelope-cytoplasm | 1-phosphatidyl-1D-myo-inositol 4,5-bisphosphate (1-16:0, 2-18:1) (s_3412) <-> 1-phosphatidyl-1D-myo-inositol 4,5-bisphosphate (1-16:0, 2-18:1) (s_3505) | cytoplasm | - | - | -
1-phosphatidyl-1D-myo-inositol 4,5-bisphosphate (1-16:1, 2-18:1) transport, cell envelope-cytoplasm | 1-phosphatidyl-1D-myo-inositol 4,5-bisphosphate (1-16:1, 2-18:1) (s_3413) <-> 1-phosphatidyl-1D-myo-inositol 4,5-bisphosphate (1-16:1, 2-18:1) (s_3507) | cytoplasm | - | - | -
1-phosphatidyl-1D-myo-inositol 4,5-bisphosphate (1-18:0, 2-18:1) transport, cell envelope-cytoplasm | 1-phosphatidyl-1D-myo-inositol 4,5-bisphosphate (1-18:0, 2-18:1) (s_3414) <-> 1-phosphatidyl-1D-myo-inositol 4,5-bisphosphate (1-18:0, 2-18:1) (s_3509) | cytoplasm | - | - | -
1-phosphatidyl-1D-myo-inositol 4,5-bisphosphate (1-18:1, 2-18:1) transport, cell envelope-cytoplasm | 1-phosphatidyl-1D-myo-inositol 4,5-bisphosphate (1-18:1, 2-18:1) (s_3415) <-> 1-phosphatidyl-1D-myo-inositol 4,5-bisphosphate (1-18:1, 2-18:1) (s_3511) | cytoplasm | - | - | -
1-phosphatidyl-1D-myo-inositol 4-phosphate (1-16:0, 2-16:1) transport, cell envelope-cytoplasm | 1-phosphatidyl-1D-myo-inositol 4-phosphate (1-16:0, 2-16:1) (s_3325) <-> 1-phosphatidyl-1D-myo-inositol 4-phosphate (1-16:0, 2-16:1) (s_3576) | cytoplasm | - | - | -
1-phosphatidyl-1D-myo-inositol 4-phosphate (1-16:1, 2-16:1) transport, cell envelope-cytoplasm | 1-phosphatidyl-1D-myo-inositol 4-phosphate (1-16:1, 2-16:1) (s_3327) <-> 1-phosphatidyl-1D-myo-inositol 4-phosphate (1-16:1, 2-16:1) (s_3577) | cytoplasm | - | - | -
1-phosphatidyl-1D-myo-inositol 4-phosphate (1-18:0, 2-16:1) transport, cell envelope-cytoplasm | 1-phosphatidyl-1D-myo-inositol 4-phosphate (1-18:0, 2-16:1) (s_3329) <-> 1-phosphatidyl-1D-myo-inositol 4-phosphate (1-18:0, 2-16:1) (s_3578) | cytoplasm | - | - | -
1-phosphatidyl-1D-myo-inositol 4-phosphate (1-18:1, 2-16:1) transport, cell envelope-cytoplasm | 1-phosphatidyl-1D-myo-inositol 4-phosphate (1-18:1, 2-16:1) (s_3331) <-> 1-phosphatidyl-1D-myo-inositol 4-phosphate (1-18:1, 2-16:1) (s_3579) | cytoplasm | - | - | -
1-phosphatidyl-1D-myo-inositol 4-phosphate (1-16:0, 2-18:1) transport, cell envelope-cytoplasm | 1-phosphatidyl-1D-myo-inositol 4-phosphate (1-16:0, 2-18:1) (s_3333) <-> 1-phosphatidyl-1D-myo-inositol 4-phosphate (1-16:0, 2-18:1) (s_3580) | cytoplasm | - | - | -
1-phosphatidyl-1D-myo-inositol 4-phosphate (1-16:1, 2-18:1) transport, cell envelope-cytoplasm | 1-phosphatidyl-1D-myo-inositol 4-phosphate (1-16:1, 2-18:1) (s_3335) <-> 1-phosphatidyl-1D-myo-inositol 4-phosphate (1-16:1, 2-18:1) (s_3581) | cytoplasm | - | - | -
1-phosphatidyl-1D-myo-inositol 4-phosphate (1-18:0, 2-18:1) transport, cell envelope-cytoplasm | 1-phosphatidyl-1D-myo-inositol 4-phosphate (1-18:0, 2-18:1) (s_3337) <-> 1-phosphatidyl-1D-myo-inositol 4-phosphate (1-18:0, 2-18:1) (s_3582) | cytoplasm | - | - | -
1-phosphatidyl-1D-myo-inositol 4-phosphate (1-18:1, 2-18:1) transport, cell envelope-cytoplasm | 1-phosphatidyl-1D-myo-inositol 4-phosphate (1-18:1, 2-18:1) (s_3339) <-> 1-phosphatidyl-1D-myo-inositol 4-phosphate (1-18:1, 2-18:1) (s_3583) | cytoplasm | - | - | -

Genes: HNM1, PNS1, AQY2, YLL053C, AQY1, PHO87, PHO90, PHO84